One subsystem of SRR9206100.asm1 (Gibbons-Lab/2021_microbiome_course_data), a genome-scale metabolic model of an organism or community that the file does not name: 11 reactions and 5 genes.
The model file names no subsystems; reactions are grouped by the subsystem or pathway that their identifiers have in BiGG, VMH, KEGG or MetaCyc, so a group may be only a fragment of its pathway.

1. N-Acetylneuraminate pyruvate-lyase, EC 2.5.1.56
   N-Acetyl-D-mannosamine + H2O + Phosphoenolpyruvate <=> N-Acetylneuraminate + Phosphate  (cytosol)

2. Murein D,D-carboxypeptidase (murein5p4p) (periplasm), EC 3.4.16.4
   H2O + Two linked disacharide pentapeptide and tetrapeptide murein units (uncrosslinked, middle of chain) => D-Alanine + Two linked disacharide tetrapeptide murein units (uncrosslinked, middle of chain)  (periplasm)

3. Murein L,D-carboxypeptidase (murein4p4p) (periplasm), EC 3.4.17.13
   H2O + Two linked disacharide tetrapeptide murein units (uncrosslinked, middle of chain) => D-Alanine + Two linked disacharide tetrapeptide and tripeptide murein units (uncrosslinked, middle of chain)  (periplasm)

4. Murein L,D-carboxypeptidase (murein4p3p) (periplasm), EC 3.4.17.13
   H2O + Two linked disacharide tetrapeptide and tripeptide murein units (uncrosslinked, middle of chain) => D-Alanine + Two linked disacharide tripeptide murein units (uncrosslinked, middle of chain)  (periplasm)

5. Murein D,D-carboxypeptidase (murein5p3p) (periplasm), EC 3.4.16.4
   H2O + Two linked disacharide pentapeptide and tripeptide murein units (uncrosslinked, middle of chain) => D-Alanine + Two linked disacharide tetrapeptide and tripeptide murein units (uncrosslinked, middle of chain)  (periplasm)

6. Murein polymerizing transglycosylase
   2 Undecaprenyl-diphospho-N-acetylmuramoyl-(N-acetylglucosamine)-L-ala-D-glu-meso-2,6-diaminopimeloyl-D-ala-D-ala [cytosol] => 2 H+ [cytosol] + Two linked disacharide pentapeptide murein units (uncrosslinked, middle of chain) [periplasm] + 2 Undecaprenyl diphosphate [cytosol]
   Genes: k141_127_32 or k141_65_20 or k141_70_4 or (k141_127_32 and k141_65_20) or (k141_127_32 and k141_70_4)

7. Murein crosslinking transpeptidase 1A:(A2pm->D-ala) (periplasm)
   Two linked disacharide pentapeptide murein units (uncrosslinked, middle of chain) => D-Alanine + Two disacharide linked murein units, pentapeptide crosslinked tetrapeptide (A2pm->D-ala) (middle of chain)  (periplasm)
   Genes: k141_118_44 or k141_127_31 or k141_70_4 or (k141_118_44 and k141_70_4)

8. Murein crosslinking transpeptidase 1B:(A2pm->A2pm) (periplasm)
   Two linked disacharide pentapeptide murein units (uncrosslinked, middle of chain) => D-Alanyl-D-alanine + Two disacharide linked murein units, pentapeptide corsslinked tripeptide (A2pm->A2pm) (middle of chain)  (periplasm)
   Genes: k141_118_44 or k141_127_31 or k141_70_4

9. Murein polymerizing transglycosylase 2 (three linked units)
   Two linked disacharide pentapeptide murein units (uncrosslinked, middle of chain) [periplasm] + Undecaprenyl-diphospho-N-acetylmuramoyl-(N-acetylglucosamine)-L-ala-D-glu-meso-2,6-diaminopimeloyl-D-ala-D-ala [cytosol] => H+ [cytosol] + Three linked disacharide pentapeptide murein units (uncrosslinked, middle of chain) [periplasm] + Undecaprenyl diphosphate [cytosol]
   Genes: k141_127_32 or k141_65_20 or k141_70_4 or (k141_127_32 and k141_65_20) or (k141_127_32 and k141_70_4)

10. Murein crosslinking transpeptidase 1A:(A2pm->D-ala) (periplasm)
   Three linked disacharide pentapeptide murein units (uncrosslinked, middle of chain) => 2 D-Alanine + Three disacharide linked murein units (pentapeptide crosslinked tetrapeptide (A2pm->D-ala) tetrapeptide corsslinked tetrapeptide (A2pm->D-ala)) (middle of chain)  (periplasm)
   Genes: k141_118_44 or k141_127_31 or k141_70_4 or (k141_118_44 and k141_70_4)

11. Murein D,D-carboxypeptidase (murein5px4px4p) (periplasm), EC 3.4.16.4
   H2O + Three disacharide linked murein units (pentapeptide crosslinked tetrapeptide (A2pm->D-ala) tetrapeptide corsslinked tetrapeptide (A2pm->D-ala)) (middle of chain) => D-Alanine + Three disacharide linked murein units (tetrapeptide crosslinked tetrapeptide (A2pm->D-ala) & tetrapeptide corsslinked tetrapeptide (A2pm->D-ala)) (middle of chain)  (periplasm)

Genes: k141_118_44, k141_127_31, k141_70_4, k141_127_32, k141_65_20

Subsystem: Murein Biosynthesis